A KEGG organism pathway
Organism: Agrobacterium leguminum (Prokaryotes > Bacteria > Alphaproteobacteria > Agrobacterium)
Projected from a reference pathway through KEGG orthologs, so not all of it need apply to this organism.

Reaction sequence 1
Step 1: Nitrate => Nitrite. Nitrite + Acceptor + H2O <=> Nitrate + Reduced acceptor (R00798, EC 1.7.99.-). Catalysed by assimilatory nitrate reductase catalytic subunit: CFBP4996_20055; nitrate reductase (cytochrome): napA (CFBP4996_23310); nitrate reductase (cytochrome), electron transfer subunit: CFBP4996_23315.
Step 2: Nitrite => Ammonia. Ammonia + 3 NAD+ + 2 H2O <=> Nitrite + 3 NADH + 3 H+ (R00787, EC 1.7.1.4). Catalysed by nitrite reductase [NAD(P)H] small subunit: nirD (CFBP4996_20060); nitrite reductase [NAD(P)H] large subunit: nirB (CFBP4996_20065). Alternatively: Ammonia + 3 NADP+ + 2 H2O <=> Nitrite + 3 NADPH + 3 H+ (R00789, EC 1.7.1.4). Catalysed by nitrite reductase [NAD(P)H] small subunit: nirD; nitrite reductase [NAD(P)H] large subunit: nirB.

Reaction sequence 2 (genes listed for only part of it)
Step 1: Nitrate => Nitrite. Reaction R00798 (CFBP4996_20055, napA, CFBP4996_23315), as in step 1 of reaction sequence 1.
- Alternative to step 1: Nitrate => Nitrite. 2 Ferrocytochrome + Nitrate <=> 2 Ferricytochrome + Nitrite + H2O (R03071, EC 1.9.6.1). Catalysed by nitrate reductase (cytochrome): napA.
Step 2: Nitrite => Nitric oxide. Nitric oxide + H2O + Ferricytochrome c <=> Nitrite + Ferrocytochrome c + H+ (R00783, EC 1.7.2.1). Catalysed by nitrite reductase (NO-forming): nirK (CFBP4996_23180). Alternatively: Nitric oxide + H2O + Oxidized azurin <=> Nitrite + Reduced azurin + H+ (R00785, EC 1.7.2.1). Catalysed by nitrite reductase (NO-forming): nirK.
Step 3: Nitric oxide => Nitrous oxide. 2 Nitric oxide + 2 Ferrocytochrome c + 2 H+ <=> Nitrous oxide + 2 Ferricytochrome c + H2O (R00294, EC 1.7.2.5). Catalysed by nitric oxide reductase subunit C: CFBP4996_23215; nitric oxide reductase subunit B: CFBP4996_23210.
Step 4: Nitrous oxide => Nitrogen. Reaction R02804. No gene is listed for this step.

Name of this pathway: Nitrogen cycle - Agrobacterium leguminum
KEGG pathway aleg01310
Class: Pathway map

Modules complete in this genome
- Assimilatory nitrate reduction, nitrate => ammonia (M00531)
